filtered-Reactions.tbl (DriesClose/Validation-PaRMMoSaHN): folate polyglutamylation
Organism: an organism or community that the file does not name
3 reactions and 3 genes.

1. Formate:tetrahydrofolate ligase (ADP-forming), EC 6.3.4.3
   ATP + Formate + Tetrahydrofolate -> ADP + Phosphate + 10-Formyltetrahydrofolate  (cytosol)
   Genes: OCPOBL_15075

2. 5,10-Methylenetetrahydrofolate:glycine hydroxymethyltransferase, EC 2.1.2.1
   H2O + Glycine + 5-10-Methylenetetrahydrofolate <-> L-Serine + Tetrahydrofolate  (cytosol)
   Genes: OCPOBL_23760 or OCPOBL_26930

3. 5,10-methylenetetrahydromethanopterin:glycine hydroxymethyltransferase, EC 2.1.2.1
   L-Serine + H4MPT -> H2O + Glycine + 5,10-Methylenetetrahydromethanopterin  (cytosol)
   Genes: OCPOBL_23760 or OCPOBL_26930